One subsystem of Roseibacterium-elongatum (paromita98/RECONSTRUCTION-OF-GENOME-SCALE-METABOLIC-MODEL), a genome-scale metabolic model of Roseicyclus elongatus: 5 reactions and 7 genes.

1. Acetaldehyde:NADP+ oxidoreductase, EC 1.2.1.5
   H2O + NADP + Acetaldehyde -> 2 H+ + NADPH + Acetate  (cytosol)
   Genes: NZ_CP004372_1_1632638_1631514 or NZ_CP004372_1_2198498_2197077 or NZ_CP004372_1_3537403_3535997 or NZ_CP004372_1_561563_560139 or NZ_CP004372_1_776122_774692

2. 6-Oxohexanoate:NADP oxidoreductase, EC 1.2.1.63
   H2O + NADP + 6-Oxohexanoate <-> 2 H+ + NADPH + Adipate  (cytosol)
   Genes: NZ_CP004372_1_2198519_2197092 or NZ_CP004372_1_561563_560139 or NZ_CP004372_1_776110_774680

3. Chloroacetic acid halidohydrolase, EC 3.8.1.2
   H2O + Chloroacetic acid <-> H+ + Glycolate + Cl-  (cytosol)

4. rxn02050, EC 3.8.1.3
   H+ + Glycolate + F- <-> H2O + HFA  (cytosol)

5. Haloacetate halidohydrolase, EC 3.8.1.3
   H2O + Haloacetate <-> H+ + Glycolate + Halide  (cytosol)

Subsystem: 1,2-dichloroethane degradation